Pathway: Alanine, aspartate and glutamate metabolism - Alteromonas sp. 4B03
KEGG pathway alts00250
Organism: Alteromonas sp. 4B03 (Prokaryotes > Bacteria > other Gammaproteobacteria > Alteromonas)
Genes are placed on KEGG's reference pathway by orthology. The organism may not use every step.
Only part of this genome's gene assignments is listed here.
Class: Metabolism > Amino acid metabolism

[Reactions]
* (S)-1-Pyrroline-5-carboxylate <=> L-Glutamate. (S)-1-Pyrroline-5-carboxylate + NAD+ + 2 H2O <=> L-Glutamate + NADH + H+ (R00707, EC 1.2.1.88). Catalysed by RHH-type transcriptional regulator, proline utilization regulon repressor / proline dehydrogenase / delta 1-pyrroline-5-carboxylate dehydrogenase: putA (VYL94_02750).
* (S)-1-Pyrroline-5-carboxylate <=> L-Glutamate. (S)-1-Pyrroline-5-carboxylate + NADP+ + 2 H2O <=> L-Glutamate + NADPH + H+ (R00708, EC 1.2.1.88). Catalysed by RHH-type transcriptional regulator, proline utilization regulon repressor / proline dehydrogenase / delta 1-pyrroline-5-carboxylate dehydrogenase: putA.
